Pathway: Metabolic pathways - Klebsiella michiganensis E718 (part 6 of 11)
KEGG pathway koe01100
Organism: Klebsiella michiganensis E718 (Prokaryotes > Bacteria > Enterobacteria > Klebsiella)
Projected from a reference pathway through KEGG orthologs, so not all of it need apply to this organism.

## Reductive citrate cycle (Arnon-Buchanan cycle) (module M00173, partly present)
6. Fumarate <=> Succinate. Reaction R02164 (A225_1741, A225_1742, A225_1739, A225_1740, A225_0423, A225_0422, A225_0421, A225_0420), as in step 8 of module M00009. Alternatively: Succinate + NAD+ <=> Fumarate + NADH + H+ (R00402, EC 1.3.1.6). Catalysed by fumarate reductase (NADH): A225_3217.
7. Succinate <=> Succinyl-CoA. Reaction R00405 (A225_1746, A225_1745), as in step 7 of module M00009.
8. Succinyl-CoA <=> 2-Oxoglutarate. Reaction R01197. No gene is listed for this step.
9. 2-Oxoglutarate <=> Isocitrate. Reaction R00267 (A225_2366), as in step 3 of module M00009.
10. Isocitrate <=> cis-Aconitate. Reaction R01900 (A225_0821, A225_2539, A225_0924, A225_2167), as in step 2 of module M00009.
11. cis-Aconitate <=> Citrate. Reaction R01325 (A225_0821, A225_2539, A225_0924, A225_2167), as in step 2 of module M00009.
12. Citrate <=> (3S)-Citryl-CoA. Reaction R01322. No gene is listed for this step.
13. (3S)-Citryl-CoA <=> Oxaloacetate + Acetyl-CoA. Reaction R00354. No gene is listed for this step.

## Reductive pentose phosphate cycle (Calvin cycle) (module M00165, partly present)
1. CO2 + D-Ribulose 1,5-bisphosphate <=> 3-Phospho-D-glycerate. Reaction R00024. No gene is listed for this step.
2. 3-Phospho-D-glycerate <=> 3-Phospho-D-glyceroyl phosphate. Reaction R01512 (A225_4957), as in step 7 of module M00001.
3. 3-Phospho-D-glyceroyl phosphate <=> D-Glyceraldehyde 3-phosphate. Reaction R01061 (A225_2452, A225_2744, A225_2778), as in step 6 of module M00001.
4. D-Glyceraldehyde 3-phosphate <=> Glycerone phosphate. Reaction R01015 (A225_5679), as in step 5 of module M00001.
5. D-Glyceraldehyde 3-phosphate + Glycerone phosphate <=> D-Fructose 1,6-bisphosphate. Reaction R01068 (A225_0032, A225_4956, A225_5694, A225_5695, A225_3987), as in step 4 of module M00001.
6. D-Fructose 1,6-bisphosphate <=> D-Fructose 6-phosphate. Reaction R00762 (A225_5675, A225_0497), as in step 8 of module M00003.
7. D-Fructose 6-phosphate + D-Glyceraldehyde 3-phosphate <=> D-Erythrose 4-phosphate + D-Xylulose 5-phosphate. Reaction R01067 (A225_1594, A225_1595, A225_1840, A225_1841, A225_2027, A225_2028, A225_2348, A225_4190, A225_4191, A225_4316, A225_4964), as in step 8 of module M00004.
8. D-Erythrose 4-phosphate + Glycerone phosphate <=> Sedoheptulose 1,7-bisphosphate. Sedoheptulose 1,7-bisphosphate <=> Glycerone phosphate + D-Erythrose 4-phosphate (R01829, EC 4.1.2.13). Catalysed by fructose-bisphosphate aldolase, class II: A225_0032, A225_4956, A225_5694, A225_5695; fructose-bisphosphate aldolase, class I: A225_3987.
9. From the product of step 7: D-Erythrose 4-phosphate + D-Fructose 6-phosphate <=> Sedoheptulose 7-phosphate + D-Glyceraldehyde 3-phosphate. Reaction R08575 (A225_0793, A225_2347), as in step 7 of module M00004.
10. From the product of step 8: Sedoheptulose 1,7-bisphosphate <=> Sedoheptulose 7-phosphate. Reaction R01845. No gene is listed for this step.
11. Sedoheptulose 7-phosphate + D-Glyceraldehyde 3-phosphate <=> D-Ribose 5-phosphate + D-Xylulose 5-phosphate. Reaction R01641 (A225_1594, A225_1595, A225_1840, A225_1841, A225_2027, A225_2028, A225_2348, A225_4190, A225_4191, A225_4316, A225_4964), as in step 6 of module M00004.
12. D-Ribose 5-phosphate <=> D-Ribulose 5-phosphate. Reaction R01056 (A225_4946, A225_0369, A225_2346), as in step 5 of module M00004.
13. From the product of step 11: D-Xylulose 5-phosphate <=> D-Ribulose 5-phosphate. Reaction R01529 (A225_5379), as in step 4 of module M00004.
14. D-Ribulose 5-phosphate <=> D-Ribulose 1,5-bisphosphate. ATP + D-Ribulose 5-phosphate <=> ADP + D-Ribulose 1,5-bisphosphate (R01523, EC 2.7.1.19). Catalysed by phosphoribulokinase: A225_5362.

## Methylaspartate cycle (module M00740, partly present)
1. Oxaloacetate + Acetyl-CoA <=> Citrate. Reaction R00351 (A225_1738, A225_3906), as in step 1 of module M00009.
2. Citrate <=> cis-Aconitate. Reaction R01325 (A225_0821, A225_2539, A225_0924, A225_2167), as in step 2 of module M00009.
3. cis-Aconitate <=> Isocitrate. Reaction R01900 (A225_0821, A225_2539, A225_0924, A225_2167), as in step 2 of module M00009.
4. Isocitrate <=> Oxalosuccinate. Reaction R01899 (A225_2366), as in step 3 of module M00009.
5. Oxalosuccinate <=> 2-Oxoglutarate. Reaction R00268 (A225_2366), as in step 3 of module M00009.
6. 2-Oxoglutarate <=> L-Glutamate. L-Glutamate + NADP+ + H2O <=> 2-Oxoglutarate + Ammonia + NADPH + H+ (R00248, EC 1.4.1.13, 1.4.1.3, 1.4.1.4). Catalysed by glutamate dehydrogenase (NAD(P)+): A225_2590, A225_2775; glutamate dehydrogenase (NADP+): A225_2473; glutamate synthase (NADPH) large chain: A225_5229; glutamate synthase (NADPH) small chain: A225_5230.
7. L-Glutamate <=> L-threo-3-Methylaspartate. L-threo-3-Methylaspartate <=> L-Glutamate (R00262, EC 5.4.99.1). Catalysed by methylaspartate mutase sigma subunit: A225_1759; methylaspartate mutase epsilon subunit: A225_1757.
8. L-threo-3-Methylaspartate <=> Mesaconate. L-threo-3-Methylaspartate <=> Mesaconate + Ammonia (R03696, EC 4.3.1.2). Catalysed by methylaspartate ammonia-lyase: A225_1756.
9. Mesaconate <=> 2-Methylfumaryl-CoA. Reaction R10904. No gene is listed for this step.
10. 2-Methylfumaryl-CoA <=> L-erythro-3-Methylmalyl-CoA. Reaction R05076. No gene is listed for this step.
11. L-erythro-3-Methylmalyl-CoA <=> Glyoxylate. Reaction R00934. No gene is listed for this step.
12. Glyoxylate + Acetyl-CoA <=> L-Malyl-CoA. Reaction R00473. No gene is listed for this step.
13. L-Malyl-CoA <=> (S)-Malate. Reaction R10612. No gene is listed for this step.
14. (S)-Malate <=> Oxaloacetate. Reaction R00342 (A225_5255), as in step 10 of module M00009.

## Phenylacetate degradation, phenylaxetate => acetyl-CoA/succinyl-CoA (module M00878, partly present)
1. Phenylacetic acid <=> Phenylacetyl-CoA. ATP + Phenylacetic acid + CoA <=> AMP + Diphosphate + Phenylacetyl-CoA (R02539, EC 6.2.1.30). Catalysed by phenylacetate-CoA ligase: A225_2764.
2. Phenylacetyl-CoA <=> 2-(1,2-Epoxy-1,2-dihydrophenyl)acetyl-CoA. Phenylacetyl-CoA + Oxygen + NADPH + H+ <=> 2-(1,2-Epoxy-1,2-dihydrophenyl)acetyl-CoA + H2O + NADP+ (R09838, EC 1.14.13.149). Catalysed by ring-1,2-phenylacetyl-CoA epoxidase subunit PaaA: A225_2754; ring-1,2-phenylacetyl-CoA epoxidase subunit PaaB: A225_2755; ring-1,2-phenylacetyl-CoA epoxidase subunit PaaC: A225_2756; ring-1,2-phenylacetyl-CoA epoxidase subunit PaaD: A225_2757; ring-1,2-phenylacetyl-CoA epoxidase subunit PaaE: A225_2758.
3. 2-(1,2-Epoxy-1,2-dihydrophenyl)acetyl-CoA <=> 2-Oxepin-2(3H)-ylideneacetyl-CoA. Reaction R09837. No gene is listed for this step.
4. 2-Oxepin-2(3H)-ylideneacetyl-CoA <=> 3-Oxo-5,6-dehydrosuberyl-CoA semialdehyde. 2-Oxepin-2(3H)-ylideneacetyl-CoA + H2O <=> 3-Oxo-5,6-dehydrosuberyl-CoA semialdehyde (R09836, EC 3.3.2.12). Catalysed by oxepin-CoA hydrolase / 3-oxo-5,6-dehydrosuberyl-CoA semialdehyde dehydrogenase: A225_2753.
5. 3-Oxo-5,6-dehydrosuberyl-CoA semialdehyde <=> 3-Oxo-5,6-dehydrosuberyl-CoA. 3-Oxo-5,6-dehydrosuberyl-CoA semialdehyde + NADP+ + H2O <=> 3-Oxo-5,6-dehydrosuberyl-CoA + NADPH + H+ (R09820, EC 1.2.1.91). Catalysed by oxepin-CoA hydrolase / 3-oxo-5,6-dehydrosuberyl-CoA semialdehyde dehydrogenase: A225_2753.
6. 3-Oxo-5,6-dehydrosuberyl-CoA <=> 5-Carboxy-2-pentenoyl-CoA. 3-Oxo-5,6-dehydrosuberyl-CoA + CoA <=> 5-Carboxy-2-pentenoyl-CoA + Acetyl-CoA (R09839, EC 2.3.1.223). Catalysed by 3-oxo-5,6-didehydrosuberyl-CoA/3-oxoadipyl-CoA thiolase: A225_2763.
7. 5-Carboxy-2-pentenoyl-CoA <=> (3S)-3-Hydroxyadipyl-CoA. 5-Carboxy-2-pentenoyl-CoA + H2O <=> (3S)-3-Hydroxyadipyl-CoA (R06942, EC 4.2.1.17). Catalysed by enoyl-CoA hydratase: A225_2759; 3-hydroxyacyl-CoA dehydrogenase / enoyl-CoA hydratase / 3-hydroxybutyryl-CoA epimerase: A225_4233; 3-hydroxyacyl-CoA dehydrogenase / enoyl-CoA hydratase / 3-hydroxybutyryl-CoA epimerase / enoyl-CoA isomerase: A225_0216.
8. (3S)-3-Hydroxyadipyl-CoA <=> 3-Oxoadipyl-CoA. (3S)-3-Hydroxyadipyl-CoA + NAD+ <=> 3-Oxoadipyl-CoA + NADH + H+ (R06941, EC 1.1.1.157, 1.1.1.35). Catalysed by 3-hydroxybutyryl-CoA dehydrogenase: A225_2761; 3-hydroxyacyl-CoA dehydrogenase / enoyl-CoA hydratase / 3-hydroxybutyryl-CoA epimerase: A225_4233; 3-hydroxyacyl-CoA dehydrogenase / enoyl-CoA hydratase / 3-hydroxybutyryl-CoA epimerase / enoyl-CoA isomerase: A225_0216.
9. 3-Oxoadipyl-CoA <=> Succinyl-CoA. Succinyl-CoA + Acetyl-CoA <=> CoA + 3-Oxoadipyl-CoA (R00829, EC 2.3.1.16, 2.3.1.174). Catalysed by acetyl-CoA acyltransferase: A225_0215, A225_4234; 3-oxo-5,6-didehydrosuberyl-CoA/3-oxoadipyl-CoA thiolase: A225_2763.

## Cobalamin biosynthesis, aerobic, uroporphyrinogen III => precorrin 2 => cobyrinate a,c-diamide (module M00925, partly present)
1. Uroporphyrinogen III <=> Precorrin 2. Reaction R03194 (A225_4669, A225_5376, A225_0170), as in step 6 of module M00846.
2. Precorrin 2 <=> Precorrin 3A. S-Adenosyl-L-methionine + Precorrin 2 <=> S-Adenosyl-L-homocysteine + Precorrin 3A + H+ (R03948, EC 2.1.1.130). Catalysed by precorrin-2/cobalt-factor-2 C20-methyltransferase: A225_4739.
3. Precorrin 3A <=> Precorrin 3B. Reaction R05217. No gene is listed for this step.
4. Precorrin 3B <=> Precorrin 4. S-Adenosyl-L-methionine + Precorrin 3B <=> S-Adenosyl-L-homocysteine + Precorrin 4 (R05180, EC 2.1.1.131). Catalysed by precorrin-3B C17-methyltransferase / cobalt-factor III methyltransferase: A225_4742.
5. Precorrin 4 <=> Precorrin 5. S-Adenosyl-L-methionine + Precorrin 4 <=> S-Adenosyl-L-homocysteine + Precorrin 5 (R05181, EC 2.1.1.133). Catalysed by precorrin-4/cobalt-precorrin-4 C11-methyltransferase: A225_4744.
6. Precorrin 5 <=> Precorrin 6X. Reaction R05219. No gene is listed for this step.
7. Precorrin 6X <=> Precorrin 6Y. Precorrin 6Y + NADP+ <=> Precorrin 6X + NADPH + H+ (R05150, EC 1.3.1.54). Catalysed by precorrin-6A/cobalt-precorrin-6A reductase: A225_4741.
8. Precorrin 6Y <=> Precorrin 8X. Reaction R05149. No gene is listed for this step.
9. Precorrin 8X <=> Hydrogenobyrinate (R05177, EC 5.4.99.61). Catalysed by precorrin-8X/cobalt-precorrin-8 methylmutase: A225_4748.
10. Hydrogenobyrinate <=> Hydrogenobyrinate a,c diamide. Hydrogenobyrinate + 2 L-Glutamine + 2 ATP + 2 H2O <=> Hydrogenobyrinate a,c diamide + 2 Orthophosphate + 2 L-Glutamate + 2 ADP (R05224, EC 6.3.5.9). Catalysed by cobyrinic acid a,c-diamide synthase: A225_4750.
11. Hydrogenobyrinate a,c diamide <=> Cob(II)yrinate a,c diamide. Reaction R05227. No gene is listed for this step.

## Methylcitrate cycle (module M00982, partly present)
1. Oxaloacetate + Propanoyl-CoA <=> 2-Methylcitrate. Reaction R00931. No gene is listed for this step.
2. 2-Methylcitrate <=> 2-Methyl-trans-aconitate. Reaction R11263. No gene is listed for this step.
3. 2-Methyl-trans-aconitate <=> (Z)-But-2-ene-1,2,3-tricarboxylate. Reaction R11264. No gene is listed for this step.
4. (Z)-But-2-ene-1,2,3-tricarboxylate <=> (2S,3R)-3-Hydroxybutane-1,2,3-tricarboxylate. (2S,3R)-3-Hydroxybutane-1,2,3-tricarboxylate <=> (Z)-But-2-ene-1,2,3-tricarboxylate + H2O (R04425, EC 4.2.1.99). Catalysed by aconitate hydratase 2 / 2-methylisocitrate dehydratase: A225_0924, A225_2167; aconitate hydratase A / 2-methylisocitrate dehydratase: A225_2539.
5. (2S,3R)-3-Hydroxybutane-1,2,3-tricarboxylate <=> Succinate. (2S,3R)-3-Hydroxybutane-1,2,3-tricarboxylate <=> Pyruvate + Succinate (R00409, EC 4.1.3.30). Catalysed by isocitrate/methylisocitrate lyase: A225_0273.
6. Succinate <=> Fumarate. Reaction R02164 (A225_1741, A225_1742, A225_1739, A225_1740, A225_0423, A225_0422, A225_0421, A225_0420), as in step 8 of module M00009.
7. Fumarate <=> (S)-Malate. Reaction R01082 (A225_3426, A225_1751, A225_3254, A225_3253), as in step 9 of module M00009.
8. (S)-Malate <=> Oxaloacetate. Reaction R00342 (A225_5255), as in step 10 of module M00009. Alternatively: Reaction R00361 (A225_3210, A225_4114), as in step 10 of module M00009.

## Pyrimidine deoxyribonucleotide biosynthesis, UDP => dTTP (module M00938, partly present)
1. UDP <=> dUDP. Reaction R02018 (A225_4127, A225_4532, A225_4128, A225_4533), as in step 7 of module M00053.
2. dUDP <=> dUTP. Reaction R02331 (A225_4373), as in step 8 of module M00053.
3. dUTP <=> dUMP. dUTP + H2O <=> dUMP + Diphosphate (R02100, EC 3.6.1.23). Catalysed by dUTP diphosphatase: A225_5661.
4. dUMP <=> dTMP. Reaction R02101 or R06613. No gene is listed for this step.
5. dTMP <=> dTDP. ATP + dTMP <=> ADP + dTDP (R02094, EC 2.7.4.9). Catalysed by dTMP kinase: A225_2316.
6. dTDP <=> dTTP. ATP + dTDP <=> ADP + dTTP (R02093, EC 2.7.4.6). Catalysed by nucleoside-diphosphate kinase: A225_4373.

## Pyrimidine degradation, uracil => beta-alanine, thymine => 3-aminoisobutanoate (module M00046, partly present)
1. Uracil <=> 5,6-Dihydrouracil. Reaction R00978 or R00977. No gene is listed for this step.
2. 5,6-Dihydrouracil <=> 3-Ureidopropionate. 5,6-Dihydrouracil + H2O <=> 3-Ureidopropionate (R02269, EC 3.5.2.2). Catalysed by dihydropyrimidinase: A225_3542.
3. 3-Ureidopropionate <=> beta-Alanine. 3-Ureidopropionate + H2O <=> beta-Alanine + CO2 + Ammonia (R00905, EC 3.5.1.6). Catalysed by beta-ureidopropionase / N-carbamoyl-L-amino-acid hydrolase: A225_1564.
4. New starting compound: Thymine <=> (R)-5,6-Dihydrothymine. Reaction R01415 or R11026. No gene is listed for this step.
5. (R)-5,6-Dihydrothymine <=> (R)-3-Ureidoisobutyrate. (R)-5,6-Dihydrothymine + H2O <=> (R)-3-Ureidoisobutyrate (R03055, EC 3.5.2.2). Catalysed by dihydropyrimidinase: A225_3542.
6. (R)-3-Ureidoisobutyrate <=> (R)-3-Amino-2-methylpropanoate. (R)-3-Ureidoisobutyrate + H2O <=> (R)-3-Amino-2-methylpropanoate + CO2 + Ammonia (R04666, EC 3.5.1.6). Catalysed by beta-ureidopropionase / N-carbamoyl-L-amino-acid hydrolase: A225_1564.

## Purine degradation, xanthine => urea (module M00546, partly present)
1. Xanthine <=> Urate. Reaction R02103 or R02107. No gene is listed for this step.
2. Urate <=> 5-Hydroxyisourate. Urate + NADH + H+ + Oxygen <=> 5-Hydroxyisourate + NAD+ + H2O (R09514, EC 1.14.13.113). Catalysed by FAD-dependent urate hydroxylase: A225_2194.
3. 5-Hydroxyisourate <=> 5-Hydroxy-2-oxo-4-ureido-2,5-dihydro-1H-imidazole-5-carboxylate. 5-Hydroxyisourate + H2O <=> 5-Hydroxy-2-oxo-4-ureido-2,5-dihydro-1H-imidazole-5-carboxylate (R06601, EC 3.5.2.17). Catalysed by 5-hydroxyisourate hydrolase: A225_2197, A225_3560.
4. 5-Hydroxy-2-oxo-4-ureido-2,5-dihydro-1H-imidazole-5-carboxylate <=> (S)-Allantoin. 5-Hydroxy-2-oxo-4-ureido-2,5-dihydro-1H-imidazole-5-carboxylate <=> (S)-Allantoin + CO2 (R06604, EC 4.1.1.97). Catalysed by 2-oxo-4-hydroxy-4-carboxy-5-ureidoimidazoline decarboxylase: A225_2196.
5. (S)-Allantoin <=> Allantoate. (S)-Allantoin + H2O <=> Allantoate (R02425, EC 3.5.2.5). Catalysed by allantoinase: A225_2202.
6. Allantoate <=> Urea. Reaction R02422. No gene is listed for this step.

## Cysteine biosynthesis, methionine => cysteine (module M00609, partly present)
1. L-Methionine <=> S-Adenosyl-L-methionine. Reaction R00177 (A225_4969), as in step 1 of module M00034.
2. S-Adenosyl-L-methionine <=> S-Adenosyl-L-homocysteine. Reaction R10404. No gene is listed for this step.
3. S-Adenosyl-L-homocysteine <=> S-Ribosyl-L-homocysteine. S-Adenosyl-L-homocysteine + H2O <=> S-Ribosyl-L-homocysteine + Adenine (R00194, EC 3.2.2.9). Catalysed by adenosylhomocysteine nucleosidase: A225_0988.
4. S-Ribosyl-L-homocysteine <=> L-Homocysteine. S-Ribosyl-L-homocysteine <=> (S)-4,5-Dihydroxypentane-2,3-dione + L-Homocysteine (R01291, EC 4.4.1.21). Catalysed by S-ribosylhomocysteine lyase: A225_4544.
5. L-Homocysteine <=> L-Cystathionine. Reaction R10305. No gene is listed for this step.
6. L-Cystathionine <=> L-Cysteine. L-Cystathionine + H2O <=> L-Cysteine + Ammonia + 2-Oxobutanoate (R01001, EC 4.4.1.1). Catalysed by cystathionine gamma-lyase: A225_5009.

## Lysine degradation, bacteria, L-lysine => succinate (module M00956, partly present)
1. L-Lysine <=> Cadaverine. L-Lysine <=> Cadaverine + CO2 (R00462, EC 4.1.1.18). Catalysed by lysine decarboxylase: A225_1471.
2. Cadaverine <=> 5-Aminopentanal. Cadaverine + 2-Oxoglutarate <=> 5-Aminopentanal + L-Glutamate (R12214, EC 2.6.1.82). Catalysed by putrescine aminotransferase: A225_5093.
3. 5-Aminopentanal <=> 5-Aminopentanoate. 5-Aminopentanal + NAD+ + H2O <=> 5-Aminopentanoate + NADH + H+ (R12215, EC 1.2.1.19). Catalysed by aminobutyraldehyde dehydrogenase: A225_2819.
4. 5-Aminopentanoate <=> 5-Oxopentanoate. Reaction R02274. No gene is listed for this step.
5. 5-Oxopentanoate <=> Glutarate. 5-Oxopentanoate + NAD+ + H2O <=> Glutarate + NADH + H+ (R02401, EC 1.2.1.20). Catalysed by succinate-semialdehyde dehydrogenase / glutarate-semialdehyde dehydrogenase: A225_0698, A225_1082.
6. Glutarate + 2-Oxoglutarate <=> (S)-2-Hydroxyglutarate + Succinate. Reaction R12216. No gene is listed for this step.
7. (S)-2-Hydroxyglutarate <=> 2-Oxoglutarate. Reaction R12217. No gene is listed for this step.

## Adenine ribonucleotide degradation, AMP => Urate (module M00958, partly present)
1. AMP <=> IMP. Reaction R00181. No gene is listed for this step.
2. IMP <=> Inosine. IMP + H2O <=> Inosine + Orthophosphate (R01126, EC 3.1.3.5, 3.1.3.-). Catalysed by 5'-nucleotidase: A225_1694; 5'/3'-nucleotidase: A225_0636, A225_4660; 5'-nucleotidase / UDP-sugar diphosphatase: A225_1345; GMP/IMP 5'-nucleotidase: A225_5395.
3. From the substrate of step 1: AMP <=> Adenosine. AMP + H2O <=> Adenosine + Orthophosphate (R00183, EC 3.1.3.5). Catalysed by 5'-nucleotidase: A225_1694; 5'/3'-nucleotidase: A225_0636, A225_4660; 5'-nucleotidase / UDP-sugar diphosphatase: A225_1345.
4. Adenosine <=> Inosine. Adenosine + H2O <=> Inosine + Ammonia (R01560, EC 3.5.4.4). Catalysed by adenosine deaminase: A225_3264; purine-nucleoside/S-methyl-5'-thioadenosine phosphorylase / adenosine deaminase: A225_3409, A225_4445.
5. Inosine <=> Hypoxanthine. Inosine + Orthophosphate <=> Hypoxanthine + alpha-D-Ribose 1-phosphate (R01863, EC 2.4.2.1). Catalysed by purine-nucleoside phosphorylase: A225_4269; purine-nucleoside phosphorylase: A225_0770; purine-nucleoside/S-methyl-5'-thioadenosine phosphorylase / adenosine deaminase: A225_3409, A225_4445; purine/pyrimidine-nucleoside phosphorylase: A225_1214.
6. Hypoxanthine <=> Xanthine. Reaction R01768 or R01769. No gene is listed for this step.
7. Xanthine <=> Urate. Reaction R02103 or R02107. No gene is listed for this step.

## GABA (gamma-Aminobutyrate) shunt (module M00027, partly present)
1. L-Glutamate <=> 4-Aminobutanoate. Reaction R00261. No gene is listed for this step.
2. 4-Aminobutanoate <=> Succinate semialdehyde. 4-Aminobutanoate + 2-Oxoglutarate <=> Succinate semialdehyde + L-Glutamate (R01648, EC 2.6.1.19). Catalysed by 4-aminobutyrate aminotransferase: A225_5441.
3. Succinate semialdehyde <=> Succinate. Succinate semialdehyde + NAD+ + H2O <=> Succinate + NADH + H+ (R00713, EC 1.2.1.16, 1.2.1.24). Catalysed by succinate-semialdehyde dehydrogenase / glutarate-semialdehyde dehydrogenase: A225_0698, A225_1082; succinate-semialdehyde dehydrogenase: A225_3111. Alternatively: Succinate semialdehyde + NADP+ + H2O <=> Succinate + NADPH + H+ (R00714, EC 1.2.1.16, 1.2.1.79). Catalysed by succinate-semialdehyde dehydrogenase / glutarate-semialdehyde dehydrogenase: A225_0698, A225_1082; succinate-semialdehyde dehydrogenase: A225_3111.

## C1-unit interconversion, prokaryotes (module M00140, partly present)
1. Tetrahydrofolate <=> 5,10-Methylenetetrahydrofolate. 5,10-Methylenetetrahydrofolate + Glycine + H2O <=> Tetrahydrofolate + L-Serine (R00945, EC 2.1.2.1). Catalysed by glycine hydroxymethyltransferase: A225_4400.
2. 5,10-Methylenetetrahydrofolate <=> 5,10-Methenyltetrahydrofolate. 5,10-Methylenetetrahydrofolate + NADP+ <=> 5,10-Methenyltetrahydrofolate + NADPH (R01220, EC 1.5.1.5). Catalysed by methylenetetrahydrofolate dehydrogenase (NADP+) / methenyltetrahydrofolate cyclohydrolase: A225_1376.
3. 5,10-Methenyltetrahydrofolate <=> 10-Formyltetrahydrofolate. 5,10-Methenyltetrahydrofolate + H2O <=> 10-Formyltetrahydrofolate + H+ (R01655, EC 3.5.4.9). Catalysed by methylenetetrahydrofolate dehydrogenase (NADP+) / methenyltetrahydrofolate cyclohydrolase: A225_1376.
4. 10-Formyltetrahydrofolate <=> Tetrahydrofolate. Reaction R00943. No gene is listed for this step.

## Isoleucine biosynthesis, pyruvate => 2-oxobutanoate (module M00535, partly present)
1. Pyruvate <=> (R)-2-Methylmalate. Reaction R07399. No gene is listed for this step.
2. (R)-2-Methylmalate <=> 2-Methylmaleate. (R)-2-Methylmalate <=> 2-Methylmaleate + H2O (R03896, EC 4.2.1.35). Catalysed by 3-isopropylmalate/(R)-2-methylmalate dehydratase large subunit: A225_0878; 3-isopropylmalate/(R)-2-methylmalate dehydratase small subunit: A225_0877.
3. 2-Methylmaleate <=> D-erythro-3-Methylmalate. 2-Methylmaleate + H2O <=> D-erythro-3-Methylmalate (R03898, EC 4.2.1.35). Catalysed by 3-isopropylmalate/(R)-2-methylmalate dehydratase large subunit: A225_0878; 3-isopropylmalate/(R)-2-methylmalate dehydratase small subunit: A225_0877.
4. D-erythro-3-Methylmalate <=> 2-Oxobutanoate. 2-Oxobutanoate + CO2 + NADH + H+ <=> D-erythro-3-Methylmalate + NAD+ (R00994, EC 1.1.1.85). Catalysed by 3-isopropylmalate dehydrogenase: A225_0879.

## Guanine ribonucleotide degradation, GMP => Urate (module M00959, partly present)
1. GMP <=> Guanosine. GMP + H2O <=> Guanosine + Orthophosphate (R01227, EC 3.1.3.5, 3.1.3.-). Catalysed by 5'-nucleotidase: A225_1694; 5'/3'-nucleotidase: A225_0636, A225_4660; 5'-nucleotidase / UDP-sugar diphosphatase: A225_1345; GMP/IMP 5'-nucleotidase: A225_5395.
2. Guanosine <=> Guanine. Guanosine + Orthophosphate <=> Guanine + alpha-D-Ribose 1-phosphate (R02147, EC 2.4.2.1). Catalysed by purine-nucleoside phosphorylase: A225_4269; purine-nucleoside phosphorylase: A225_0770; purine-nucleoside/S-methyl-5'-thioadenosine phosphorylase / adenosine deaminase: A225_3409, A225_4445; purine/pyrimidine-nucleoside phosphorylase: A225_1214.
3. Guanine <=> Xanthine. Guanine + H2O <=> Xanthine + Ammonia (R01676, EC 3.5.4.3). Catalysed by guanine deaminase: A225_2198.
4. Xanthine <=> Urate. Reaction R02103 or R02107. No gene is listed for this step.

## Pectin degradation (module M00081, partly present)
1. Pectin <=> Pectate. Pectin + n H2O <=> n Methanol + Pectate (R02362, EC 3.1.1.11). Catalysed by pectinesterase: A225_1804, A225_2825.
2. Pectate <=> Digalacturonate. Pectate + H2O <=> Digalacturonate + Pectate (R02360, EC 3.2.1.15). Catalysed by polygalacturonase: A225_1174.
3. Digalacturonate <=> D-Galacturonate. Reaction R07413. No gene is listed for this step.

## GDP-DDmanHep biosynthesis, sedoheptulose-7P => GDP-DDmanHep (module M01028, partly present)
1. Sedoheptulose 7-phosphate <=> D-glycero-alpha-D-manno-Heptose 7-phosphate (R09769, EC 5.3.1.28). Catalysed by D-sedoheptulose 7-phosphate isomerase: A225_1053.
2. D-glycero-alpha-D-manno-Heptose 7-phosphate <=> D-glycero-alpha-D-manno-Heptose 1,7-bisphosphate. Reaction R09770. No gene is listed for this step.
3. D-glycero-alpha-D-manno-Heptose 1,7-bisphosphate <=> D-glycero-alpha-D-manno-Heptose 1-phosphate. D-glycero-alpha-D-manno-Heptose 1,7-bisphosphate + H2O <=> D-glycero-alpha-D-manno-Heptose 1-phosphate + Orthophosphate (R09771, EC 3.1.3.83). Catalysed by D-glycero-D-manno-heptose 1,7-bisphosphate phosphatase: A225_1032.
4. D-glycero-alpha-D-manno-Heptose 1-phosphate <=> GDP-D-glycero-alpha-D-manno-heptose. Reaction R09772. No gene is listed for this step.

## Further reactions
  3-Hydroxypropionyl-CoA <=> Propenoyl-CoA. 3-Hydroxypropionyl-CoA <=> Propenoyl-CoA + H2O (R03045, EC 4.2.1.17). Catalysed by enoyl-CoA hydratase: A225_2759; 3-hydroxyacyl-CoA dehydrogenase / enoyl-CoA hydratase / 3-hydroxybutyryl-CoA epimerase: A225_4233; 3-hydroxyacyl-CoA dehydrogenase / enoyl-CoA hydratase / 3-hydroxybutyryl-CoA epimerase / enoyl-CoA isomerase: A225_0216.
  Propenoyl-CoA <=> Propanoyl-CoA. Propanoyl-CoA + NADP+ <=> Propenoyl-CoA + NADPH + H+ (R00919, EC 1.3.1.-). Catalysed by acrylyl-CoA reductase (NADPH): A225_5274.
  (R)-Methylmalonyl-CoA <=> Succinyl-CoA (R00833, EC 5.4.99.2). Catalysed by methylmalonyl-CoA mutase: A225_4948.
  2-Hydroxymuconate <=> gamma-Oxalocrotonate (R03966, EC 5.3.2.6). Catalysed by 4-oxalocrotonate tautomerase: A225_2855, A225_3022.
  2-Hydroxy-5-methyl-cis,cis-muconate <=> 2-Oxo-5-methyl-cis-muconate (R05389, EC 5.3.2.6). Catalysed by 4-oxalocrotonate tautomerase: A225_2855, A225_3022.
  Propanal <=> Propanoyl-CoA. Propanal + NAD+ + CoA <=> Propanoyl-CoA + NADH + H+ (R09097, EC 1.2.1.87). Catalysed by propionaldehyde dehydrogenase: A225_4767.
  3-Oxo-OPC8-CoA <=> OPC6-CoA. OPC6-CoA + Acetyl-CoA <=> CoA + 3-Oxo-OPC8-CoA (R07891, EC 2.3.1.16). Catalysed by acetyl-CoA acyltransferase: A225_0215, A225_4234.
  3-Oxo-OPC6-CoA <=> OPC4-CoA. OPC4-CoA + Acetyl-CoA <=> CoA + 3-Oxo-OPC6-CoA (R07895, EC 2.3.1.16). Catalysed by acetyl-CoA acyltransferase: A225_0215, A225_4234.
  3-Oxo-OPC4-CoA <=> (+)-7-Isojasmonic acid CoA. (+)-7-Isojasmonic acid CoA + Acetyl-CoA <=> CoA + 3-Oxo-OPC4-CoA (R07899, EC 2.3.1.16). Catalysed by acetyl-CoA acyltransferase: A225_0215, A225_4234.
  2-Oxoglutarate + Acetyl-CoA <=> (R)-2-Hydroxybutane-1,2,4-tricarboxylate. Acetyl-CoA + H2O + 2-Oxoglutarate <=> (R)-2-Hydroxybutane-1,2,4-tricarboxylate + CoA (R00271, EC 2.3.3.14). Catalysed by homocitrate synthase NifV: A225_3846.
  trans-Anhydromevalonate 5-phosphate <=> Isopentenyl phosphate. trans-Anhydromevalonate 5-phosphate <=> Isopentenyl phosphate + CO2 (R12895, EC 4.1.1.126). Catalysed by flavin prenyltransferase: A225_4211, A225_4651, A225_4909.
  L-Lysine <=> D-Lysine (R00460, EC 5.1.1.10). Catalysed by amino-acid racemase: A225_4810.
  L-2-Aminoadipate <=> 2-Oxoadipate. L-2-Aminoadipate + 2-Oxoglutarate <=> 2-Oxoadipate + L-Glutamate (R01939, EC 2.6.1.39). Catalysed by 2-aminoadipate transaminase: A225_5015.
  2-Oxoadipate <=> (R)-2-Hydroxyglutarate. 2-Oxoadipate + Oxygen <=> (R)-2-Hydroxyglutarate + CO2 (R13011, EC 1.13.11.93). Catalysed by 2-oxoadipate dioxygenase/decarboxylase: A225_2795.
  (R)-2-Hydroxyglutarate <=> 2-Oxoglutarate (R13036, EC 1.1.-.-). Catalysed by (R)-2-hydroxyglutarate dehydrogenase: A225_3446.
  Hydroxypyruvate <=> D-Glycerate. D-Glycerate + NAD+ <=> Hydroxypyruvate + NADH + H+ (R01388, EC 1.1.1.81). Catalysed by glyoxylate/hydroxypyruvate/2-ketogluconate reductase: A225_5582; glyoxylate/hydroxypyruvate reductase: A225_2272, A225_4496.
  D-Glycerate <=> 2-Phospho-D-glycerate. D-Glycerate + ATP <=> 2-Phospho-D-glycerate + ADP (R08572, EC 2.7.1.165). Catalysed by glycerate 2-kinase: A225_4696, A225_4878, A225_5141.
  2-Phosphoglycolate <=> Glycolate. 2-Phosphoglycolate + H2O <=> Glycolate + Orthophosphate (R01334, EC 3.1.3.18). Catalysed by phosphoglycolate phosphatase: A225_5378.
  Glyoxylate + L-Glutamate <=> 2-Oxoglutarate + Glycine. Glycine + 2-Oxoglutarate <=> Glyoxylate + L-Glutamate (R00372, EC 2.6.1.-). Catalysed by 2-aminoadipate transaminase: A225_5015.
  Glyoxylate <=> Glycine. L-Alanine + Glyoxylate <=> Pyruvate + Glycine (R00369, EC 2.6.1.-). Catalysed by 2-aminoadipate transaminase: A225_5015.
  Hydroxypyruvate <=> D-Glycerate. D-Glycerate + NADP+ <=> Hydroxypyruvate + NADPH + H+ (R01392, EC 1.1.1.79, 1.1.1.81). Catalysed by glyoxylate/hydroxypyruvate/2-ketogluconate reductase: A225_5582; glyoxylate/hydroxypyruvate reductase: A225_2272, A225_4496.
  Uridine <=> alpha-D-Ribose 1-phosphate. Uridine + Orthophosphate <=> Uracil + alpha-D-Ribose 1-phosphate (R01876, EC 2.4.2.2, 2.4.2.3). Catalysed by uridine phosphorylase: A225_0143, A225_0202; purine/pyrimidine-nucleoside phosphorylase: A225_1214.
  D-Ribulose 1-phosphate <=> Glycerone phosphate. D-Ribulose 1-phosphate <=> Glycerone phosphate + Glycolaldehyde (R12696, EC 4.1.2.17). Catalysed by L-fuculose-phosphate aldolase: A225_4714.
  Xylitol <=> D-Xylulose. Xylitol + NAD+ <=> D-Xylulose + NADH + H+ (R01896, EC 1.1.1.14). Catalysed by L-iditol 2-dehydrogenase: A225_2459.
  D-Xylulose <=> D-Xylulose 5-phosphate. ATP + D-Xylulose <=> ADP + D-Xylulose 5-phosphate (R01639, EC 2.7.1.17). Catalysed by xylulokinase: A225_3981, A225_5594.
  p-Tolualdehyde <=> Toluate. p-Tolualdehyde + NADP+ + H2O <=> Toluate + NADPH + H+ (R05289, EC 1.2.1.28). Catalysed by benzaldehyde dehydrogenase (NAD): A225_2826.
  2-Methylbenzaldehyde <=> o-Toluate. 2-Methylbenzaldehyde + NADP+ + H2O <=> o-Toluate + NADPH + H+ (R05663, EC 1.2.1.28). Catalysed by benzaldehyde dehydrogenase (NAD): A225_2826.
  3-Methylbenzaldehyde <=> m-Methylbenzoate. 3-Methylbenzaldehyde + NADP+ + H2O <=> m-Methylbenzoate + NADPH + H+ (R05664, EC 1.2.1.28). Catalysed by benzaldehyde dehydrogenase (NAD): A225_2826.
  3,4-Dihydroxy-L-phenylalanine <=> 4,5-seco-Dopa. 3,4-Dihydroxy-L-phenylalanine + Oxygen <=> 4,5-seco-Dopa (R08836, EC 1.13.11.-). Catalysed by 4,5-DOPA dioxygenase extradiol: A225_5049.
